Secondary bile acid biosynthesis - Escherichia coli O157:H7 EC4115 (EHEC)
KEGG pathway ecf00121
Organism: Escherichia coli O157:H7 EC4115 (EHEC) (Prokaryotes > Bacteria > Enterobacteria > Escherichia)
Genes are placed on KEGG's reference pathway by orthology. The organism may not use every step.
Class: Metabolism > Lipid metabolism

[Genes]
ECH74115_2331: oxidoreductase, short chain dehydrogenase/reductase family [K00076; EC 1.1.1.159]
